Gut microbiome atlas model msp_0227: Primary bile acid biosynthesis
Organism: [Eubacterium] sp. 36 13 & CAG:86 & RUG185 (metagenomic species pangenome msp_0227)
4 reactions.
The model file names no subsystems; reactions are grouped by the subsystem or pathway that their identifiers have in BiGG, VMH, KEGG or MetaCyc, so a group may be only a fragment of its pathway.

- H2O + Taurocholate ⇌ Taurine + Cholate in the cytosol. Taurocholate amidohydrolase (EC 3.5.1.24), no gene assigned.
- H2O + Taurochenodeoxycholate ⇌ Taurine + Chenodiol in the cytosol. chenodeoxycholoyltaurine amidohydrolase (EC 3.5.1.24, 3.5.1.74), no gene assigned.
- H2O + Glycochenodeoxycholate ⇌ Glycine + Chenodiol in the cytosol. Glycochenodeoxycholate amidohydrolase (EC 3.5.1.24), no gene assigned.
- H2O + Glycocholate ⇌ Glycine + Cholate in the cytosol. Glycocholate amidohydrolase (EC 3.5.1.24), no gene assigned.